One subsystem of Path2Models BMID000000141523, a genome-scale metabolic model of Arcanobacterium haemolyticum (strain ATCC 9345 / DSM 20595 / NBRC 15585 / NCTC 8452 / 11018): 13 reactions and 14 genes.
The model assigns no subsystems; reactions are grouped by the KEGG pathway of their KEGG reaction, so a group may be only a fragment of its pathway. Arrows are two-way because the pipeline did not curate directions.

1. O3-acetyl-L-serine:hydrogen-sulfide 2-amino-2-carboxyethyltransferase, EC 2.5.1.47, 2.5.1.49, 2.5.1.65, 4.2.99.8
   acetate + L-cysteine zwitterion <-> O-acetyl-L-serine zwitterion + hydrogen sulfide  (intracellular)
   Genes: Arch_0477 or MetaCyc_GI54_495_MONOMER

2. acetyl-CoA:L-serine O-acetyltransferase, EC 2.3.1.30
   CoA + O-acetyl-L-serine zwitterion <-> acetyl-CoA(4-) + L-serine  (intracellular)
   Genes: Arch_0476 or MetaCyc_GI54_494_MONOMER

3. L-Serine hydro-lyase, EC 4.3.1.17
   2-aminoacrylic acid + H2O <-> L-serine  (intracellular)
   Genes: Arch_0812

4. O3-Acetyl-L-serine acetate-lyase (adding hydrogen sulfide), EC 2.5.1.47, 2.5.1.48
   H(+) + S-sulfo-L-cysteine + acetate <-> trioxidosulfanidosulfate(1-) + O-acetyl-L-serine zwitterion  (intracellular)
   Genes: MetaCyc_GI54_495_MONOMER

5. 3-Mercaptolactate:NAD+ oxidoreductase, EC 1.1.1.27
   H(+) + NADH(2-) + 3-mercaptopyruvate <-> NAD(+) + 3-Mercaptolactate  (intracellular)
   Genes: Arch_1453

6. S-adenosylmethioninamine:putrescine 3-aminopropyltransferase, EC 2.5.1.16
   H(+) + spermidine(3+) + 5'-S-methyl-5'-thioadenosine <-> putrescine + S-adenosylmethioninaminium  (intracellular)
   Genes: MetaCyc_GI54_1150_MONOMER

7. S-adenosyl-L-methionine carboxy-lyase [(5-deoxy-5-adenosyl)(3-aminopropyl)methylsulfonium-forming], EC 4.1.1.50
   H(+) + S-adenosyl-L-methionine <-> CO(2) + S-adenosylmethioninaminium  (intracellular)

8. L-cysteate:2-oxoglutarate aminotransferase, EC 2.6.1.1
   2-oxoglutarate + L-cysteate(1-) <-> 3-sulfonatopyruvate(2-) + L-glutamate  (intracellular)
   Genes: MetaCyc_GI54_1448_MONOMER

9. ATP:L-methionine S-adenosyltransferase, EC 2.5.1.6
   H2O + ATP + L-methionine zwitterion <-> diphosphate(3-) + S-adenosyl-L-methionine + phosphate  (intracellular)
   Genes: Arch_0856 or MetaCyc_GI54_535_MONOMER or MetaCyc_GI54_887_MONOMER

10. S-(5-deoxy-D-ribos-5-yl)-L-homocysteine homocysteine-lyase [(4S)-4,5-dihydroxypentan-2,3-dione-forming], EC 4.4.1.21
   homocysteine zwitterion + (S)-4,5-dihydroxypentane-2,3-dione <-> S-(5-deoxy-D-ribos-5-yl)-L-homocysteine zwitterion  (intracellular)
   Genes: Arch_0114 or MetaCyc_GI54_118_MONOMER

11. S-Adenosyl-L-homocysteine homocysteinylribohydrolase, EC 3.2.2.9
   adenine + S-(5-deoxy-D-ribos-5-yl)-L-homocysteine zwitterion <-> S-adenosyl-L-homocysteine + H2O  (intracellular)
   Genes: MetaCyc_GI54_117_MONOMER

12. 5-Methyltetrahydropteroyltri-L-glutamate:L-homocysteine S-methyltransferase, EC 2.1.1.14
   homocysteine zwitterion + 5-methyltetrahydropteroyltri-L-glutamate(4-) <-> tetrahydropteroyltri-L-glutamate(4-) + L-methionine zwitterion  (intracellular)

13. 5-Methyltetrahydrofolate:L-homocysteine S-methyltransferase, EC 2.1.1.13, 2.1.1.14
   L-methionine zwitterion + (6S)-5,6,7,8-tetrahydrofolate <-> homocysteine zwitterion + 5-methyltetrahydrofolate(2-)  (intracellular)

Subsystem: Cysteine and methionine metabolism